# De Novo Triacylglycerol Biosynthesis TG(14:0/24:1(15Z)/16:1(9Z)) (SMP0016580, PW017455)

Organism: Homo sapiens
Category: Metabolite Pathway / Metabolic

## Description
A triglyceride (TG, triacylglycerol, TAG, or triacylglyceride) is an ester derived from glycerol and three fatty acids. Triglycerides are the main constituents of body fat in humans and other animals, as well as vegetable fat. They are also present in the blood to enable the bidirectional transference of adipose fat and blood glucose from the liver, and are a major component of human skin oils. (Wikipedia) De novo biosynthesis of triglycerides is also known as the phosphatidic acid pathway, and it is mainly associated with the liver and adipose tissue. All membrane-localized enzymes are coloured dark green in the image. First, dihydroxyacetone phosphate (or glycerone phosphate) from glycolysis is used by the cytosolic enzyme glycerol-3-phosphate dehydrogenase [NAD(+)] to synthesize sn-glycerol 3-phosphate. Second, the mitochondrial outer membrane enzyme glycerol-3-phosphate acyltransferase esterifies an acyl-group to the sn-1 position of sn-glycerol 3-phosphate to form 1-acyl-sn-glycerol 3-phosphate (lysophosphatidic acid or LPA). The next three steps are localized to the endoplasmic reticulum membrane. The enzyme 1-acyl-sn-glycerol-3-phosphate acyltransferase converts LPA into phosphatidic acid (1,2-diacyl-sn-glycerol 3-phosphate) by esterifying an acyl-group to the sn-2 position of the glycerol backbone. Next, magnesium-dependent phosphatidate phosphatase catalyzes the conversion of phosphatidic acid into diacylglycerol. Last, the enzyme diacylglycerol O-acyltransferase synthesizes triacylglycerol from diacylglycerol and a fatty acyl-CoA.

## Proteins
Glycerol-3-phosphate acyltransferase 1, mitochondrial (GPAM, Q9HCL2); Glycerol-3-phosphate dehydrogenase [NAD(+)], cytoplasmic (GPD1, P21695); 1-acyl-sn-glycerol-3-phosphate acyltransferase alpha (AGPAT1, Q99943); Diacylglycerol O-acyltransferase 1 (DGAT1, O75907); Phosphatidate phosphatase LPIN1 (LPIN1, Q14693)

## Metabolites
Coenzyme A; DG(14:0/24:1(15Z)/0:0); Dihydroxyacetone phosphate; Glycerol 3-phosphate; Hydrogen Ion; LPA(14:0/0:0); NAD; NADH; Nervonoyl-CoA; PA(14:0/24:1(15Z)); Palmitoleyl-CoA; Phosphate; TG(14:0/24:1(15Z)/16:1(9Z)); Tetradecanoyl-CoA; Water

## Reactions
1. NADH + Dihydroxyacetone phosphate + Hydrogen Ion => NAD + Glycerol 3-phosphate; catalyst: Glycerol-3-phosphate dehydrogenase [NAD(+)], cytoplasmic (GPD1)
2. Tetradecanoyl-CoA + Glycerol 3-phosphate => Coenzyme A + LPA(14:0/0:0); catalyst: Glycerol-3-phosphate acyltransferase 1, mitochondrial (GPAM)
3. Nervonoyl-CoA + LPA(14:0/0:0) => Coenzyme A + PA(14:0/24:1(15Z)); catalyst: 1-acyl-sn-glycerol-3-phosphate acyltransferase alpha (AGPAT1)
4. PA(14:0/24:1(15Z)) + Water => DG(14:0/24:1(15Z)/0:0) + Phosphate; catalyst: Phosphatidate phosphatase LPIN1 (LPIN1)
5. DG(14:0/24:1(15Z)/0:0) + Palmitoleyl-CoA => Coenzyme A + TG(14:0/24:1(15Z)/16:1(9Z)); catalyst: Diacylglycerol O-acyltransferase 1 (DGAT1)

## Linked pathways
Glycolysis via Dihydroxyacetone phosphate

## References
PMID 18238778, PMID 21873652, PMID 16214399, PMID 8944226, PMID 24549054, PMID 7772607, PMID 14702039, PMID 17974005